Pentose and glucuronate interconversions in Ilyobacter polytropus DSM 2926
Subsystem of KBase model GCF_000165505.1, a genome-scale metabolic model of Ilyobacter polytropus DSM 2926. It holds 3 reactions and 3 genes.
The model file names no subsystems; reactions are grouped by the subsystem or pathway that their identifiers have in BiGG, VMH, KEGG or MetaCyc, so a group may be only a fragment of its pathway.

1. UTP:alpha-D-glucose-1-phosphate uridylyltransferase (rxn00213_c0), EC 2.7.7.9
   UTP + Glucose-1-phosphate <-> PPi + UDP-glucose  (cytosol)
   Genes: ILYOP_RS03370

2. D-Mannonate:NAD+ 5-oxidoreductase (rxn01775_c0), EC 1.1.1.57
   NAD + D-Mannonate <-> NADH + H+ + D-Fructuronate  (cytosol)
   Genes: ILYOP_RS00335

3. L-Arabitol:NADP+ 1-oxidoreductase (rxn01291_c0), EC 1.1.1.21
   NADP + L-Lyxitol <-> NADPH + H+ + L-Arabinose  (cytosol)
   Genes: ILYOP_RS01630

Genes: ILYOP_RS03370, ILYOP_RS00335, ILYOP_RS01630